Glycine and Serine Metabolism in an organism or community that the file does not name
Subsystem of iCBI665 (EarthToMooney/scRBA), a genome-scale metabolic model of an organism or community that the file does not name. It holds 4 reactions and 5 genes.
The model file names no subsystems; reactions are grouped by the subsystem or pathway that their identifiers have in BiGG, VMH, KEGG or MetaCyc, so a group may be only a fragment of its pathway.

1. Glycine C-acetyltransferase (GLYAT), EC 2.3.1.29
   Acetyl CoA + Glycine ⇌ CoA + L 2 Amino acetoacetate  (cytosol_0)
   Genes: CLO1313_RS11210_CDS_1 [CLO1313_RS11210]

2. Glycine hydroxymethyltransferase, reversible (GHMT2r), EC 2.1.2.1
   H2O + Glycine + 5 10 Methylenetetrahydrofolate ⇌ L Serine + Tetrahydrofolate  (cytosol_0)
   Genes: CLO1313_RS05865_CDS_1 [CLO1313_RS05865]

3. Glycerate kinase (GLYCK2), EC 2.7.1.31, 2.7.1.-
   ATP + Glycerate → H plus + ADP + 2 Phospho D glycerate  (cytosol_0)
   Genes: CLO1313_RS11965_CDS_1 [CLO1313_RS11965]

4. Homoserine dehydrogenase  NADH   irreversible (HSDxi), EC 1.1.1.3
   H plus + NADH + L Aspartate4 semialdehyde → NAD + L Homoserine  (cytosol_0)
   Genes: CLO1313_RS09815_CDS_1 [CLO1313_RS09815] or CLO1313_RS04475_CDS_1 [CLO1313_RS04475]